Pathway: Nitrogen cycle - Staphylococcus aureus M1 (MRSA)
KEGG pathway saum01310
Organism: Staphylococcus aureus M1 (MRSA) (Prokaryotes > Bacteria > Bacilli > Staphylococcus)
Derived from the reference map by orthology, which does not show that the pathway is active here.
Class: Pathway map

This map is essentially the same as map00910 Nitrogen metabolism, but an emphasis here is how chemical compounds are transformed as a biogeochemical cycle and how different microorganisms are involved in specific transformation processes represented by KEGG module M numbers. They include: nitrogen fixation of converting atmospheric nitrogen to ammonia by diazotrophs, such as Rhizobium and Klebsiella, nitrification or oxidation of ammonia to nitrite and nitrate by denitrifying bacteria, such as Nitrosospira, denitrification or reduction of nitrate ultimately to molecular nitrogen by denitrifying bacteria, such as Pseudomonas, dissimilatory nitrate reduction from nitrate to ammonia by many bacteria including Enterobacteria, and annamox or anaerobic ammonium oxidation for conversion of nitrite and ammonium ion directly to molecular nitrogen by certain Planctomycetota. In the nitrogen cycle, eukaryotes are involved only in the energy-consuming assimilatory nitrate reduction. More details of organism groups responsible for each transformation step can be viewed from Taxonomy mapping.

## Dissimilatory nitrate reduction, nitrate => ammonia (module M00530, partly present)
1. Nitrate => Nitrite. Nitrite + Acceptor + H2O <=> Nitrate + Reduced acceptor (R00798, EC 1.7.99.-). Catalysed by nitrate reductase / nitrite oxidoreductase, alpha subunit: BN843_24380; nitrate reductase / nitrite oxidoreductase, beta subunit: BN843_24370; nitrate reductase gamma subunit: BN843_24350. Alternatively: Nitrate + Hydroquinone <=> Nitrite + Quinone + H2O (R09497, EC 1.7.5.1). Catalysed by nitrate reductase / nitrite oxidoreductase, alpha subunit: BN843_24380; nitrate reductase / nitrite oxidoreductase, beta subunit: BN843_24370; nitrate reductase gamma subunit: BN843_24350.
2. Nitrite => Ammonia. Ammonia + 3 NAD+ + 2 H2O <=> Nitrite + 3 NADH + 3 H+ (R00787, EC 1.7.1.4). Catalysed by nitrite reductase [NAD(P)H] small subunit: BN843_24400; nitrite reductase [NAD(P)H] large subunit: BN843_24410.
